Pathway: ABC transporters - Yersinia hibernica LC20
KEGG pathway yel02010
Organism: Yersinia hibernica LC20 (Prokaryotes > Bacteria > Enterobacteria > Yersinia)
Projected from a reference pathway through KEGG orthologs, so not all of it need apply to this organism.
Class: Environmental Information Processing > Membrane transport

The ATP-binding cassette (ABC) transporters form one of the largest known protein families, and are widespread in bacteria, archaea, and eukaryotes. They couple ATP hydrolysis to active transport of a wide variety of substrates such as ions, sugars, lipids, sterols, peptides, proteins, and drugs. The structure of a prokaryotic ABC transporter usually consists of three components; typically two integral membrane proteins each having six transmembrane segments, two peripheral proteins that bind and hydrolyze ATP, and a periplasmic (or lipoprotein) substrate-binding protein. Many of the genes for the three components form operons as in fact observed in many bacterial and archaeal genomes. On the other hand, in a typical eukaryotic ABC transporter, the membrane spanning protein and the ATP-binding protein are fused, forming a multi-domain protein with the membrane-spanning domain (MSD) and the nucleotide-binding domain (NBD).

Interactions and regulation (reference wiring, genes placed by orthology):
  Key: -> activation, -| inhibition, => induced expression, =| repressed expression, --- binding, -+- dissociation, ..> indirect effect, -/- lost interaction, ... state change.
  Sulfate/Thiosulfate is linked to the complex of LC20_03956 [cysA] + cysW + LC20_03959 [cysU] + LC20_03960 [cysP] (relation type not given)
  Orthophosphate is linked to the complex of pstB/LC20_09195 [pstB] + pstA + pstC/LC20_04030 [pstC] + LC20_01332 [pstS]/LC20_05295 [pstS] (relation type not given)
  L-Lysine/L-Arginine/L-Ornithine is linked to the complex of LC20_03721 [hisQ]/LC20_02733 [hisQ] + LC20_02732 [hisM]/LC20_03720 [hisM] + LC20_03719 [hisP] (relation type not given)
  L-Glutamine is linked to the complex of glnQ + LC20_01886 [glnP] + LC20_01887 [glnH] (relation type not given)
  Orthophosphoric monoester is linked to the complex of phnC + phnE + phnD (relation type not given)
  L-Histidine is linked to the complex of LC20_03719 [hisP] + LC20_03721 [hisQ]/LC20_02733 [hisQ] + LC20_02732 [hisM]/LC20_03720 [hisM] + LC20_02734 [hisJ]/LC20_03722 [hisJ] (relation type not given)
  Lipopolysaccharide is linked to the complex of LC20_01974 [wzt] + LC20_01973 [wzm] (relation type not given)
  Taurine is linked to the complex of tauB + LC20_00312 [tauC] + LC20_00310 [tauA] (relation type not given)
  L-Arginine is linked to the complex of LC20_03525 [artP] + LC20_03527 [artQ] + artM + LC20_03526 [artI] + LC20_03531 [artJ] (relation type not given)
  L-Glutamate/L-Aspartate is linked to the complex of artP + LC20_01619 [gltJ] + LC20_01617 [gltK] + LC20_01620 [gltI] (relation type not given)
  Thiamine is linked to the complex of thiQ + thiP + LC20_08655 [thiB] (relation type not given)
  Fe3+ is linked to the complex of fbpC/LC20_03824 [afuC] + LC20_02061 [afuB] + LC20_02062 [afuA]/LC20_03821 [afuA] (relation type not given)
  Molybdate is linked to the complex of LC20_01710 [modF] + modC + modB + LC20_01713 [modA] (relation type not given)
  L-Cystine is linked to the complex of LC20_02204 [tcyC] + LC20_02203 [tcyB] + LC20_02202 [tcyA] (relation type not given)
  L-Amino acid is linked to the complex of LC20_00548 [aapP] + LC20_00549 [aapM] + LC20_00550 [aapQ] + LC20_00551 [aapJ] (relation type not given)
  Lipoprotein is linked to the complex of LC20_03321 [lolD] + LC20_03320 [lolC_E_F]/LC20_03322 [lolC_E_F] (relation type not given)
  Putrescine is linked to the complex of LC20_03535 [potI] + potG + LC20_03539 [potF] + LC20_03536 [potH] (relation type not given)
  Lipopolysaccharide is linked to the complex of lptB + LC20_04678 [lptG] + LC20_04679 [lptF] (relation type not given)
  Heme is linked to the complex of LC20_03791 [ccmA] + ccmB + LC20_03788 [ccmC] (relation type not given)
  Maltose/Maltodextrin is linked to the complex of LC20_00441 [malK]/LC20_04714 [msmX] + LC20_00438 [malG] + LC20_00439 [malF] + LC20_00440 [malE] (relation type not given)
  Betaine/Choline/L-Proline is linked to the complex of LC20_04241 [proV] + LC20_04242 [proW] + LC20_04243 [proX] (relation type not given)
  Betaine/Choline/L-Proline is linked to the complex of LC20_01863 [opuA] + LC20_01862 [opuBD]/LC20_01864 [opuBD] + LC20_07305 [opuC] (relation type not given)
  Galactose oligosaccharide/Cyclomaltodextrin/Maltodextrin is linked to LC20_00441 [malK]/LC20_04714 [msmX] (relation type not given)
  L-Valine/L-Leucine/L-Isoleucine is linked to the complex of LC20_05005 [livF] + livG + livM + LC20_05008 [livH] + LC20_04320 [livK]/LC20_05009 [livK] (relation type not given)
  Melibiose/Raffinose/Isomaltotriose is linked to LC20_04714 [msmX] (relation type not given)
  Mannitol/D-Sorbitol is linked to LC20_00441 [malK]/LC20_04714 [msmX] (relation type not given)
  D-Methionine is linked to the complex of metN/LC20_03559 [metN]/LC20_05314 [metN] + LC20_01226 [metI]/LC20_03558 [metI]/LC20_05313 [metI] + metQ/LC20_03560 [metQ]/LC20_05315 [metQ] (relation type not given)
  Urea is linked to the complex of urtE/LC20_04318 [urtE]/LC20_01788 [urtE] + urtD/LC20_04317 [urtD] + urtC/LC20_04316 [urtC] + urtB/LC20_04315 [urtB] + urtA/LC20_04314 [urtA] (relation type not given)
  Sucrose/Maltose/alpha,alpha-Trehalose is linked to LC20_04714 [msmX] (relation type not given)
  Pectate/D-Galacturonate is linked to the complex of LC20_03010 [togA] + LC20_03009 [togN] + LC20_03008 [togM] + LC20_03011 [togB] (relation type not given)
  Oligopeptide is linked to the complex of LC20_02554 [oppF] + oppD + LC20_07675 [oppC] + LC20_02550 [oppB] + LC20_07670 [oppA]/LC20_02549 [oppA]/LC20_02842 [oppA] (relation type not given)
  Dipeptide/Heme/5-Aminolevulinate is linked to the complex of dppF + LC20_00128 [dppD] + LC20_00127 [dppC] + LC20_00126 [dppB] + LC20_00125 [dppA] (relation type not given)
  alpha,alpha-Trehalose/Maltose is linked to LC20_00441 [malK] (relation type not given)
  Cellobiose is linked to LC20_04714 [msmX] (relation type not given)
  alpha-1,5-L-Arabinobiose/alpha-1,5-L-Arabinotriose/alpha-1,5-L-Arabinotetraose is linked to LC20_04714 [msmX] (relation type not given)
  Chitobiose is linked to LC20_04714 [msmX] (relation type not given)
  Phospholipid is linked to the complex of LC20_00653 [mlaF]/LC20_03812 [mlaF] + LC20_00654 [mlaE]/LC20_08295 [mlaE] + LC20_00656 [mlaC] + mlaD/LC20_03811 [mlaD] + LC20_00657 [mlaB] (relation type not given)
  Vitamin B12 is linked to the complex of LC20_02965 [btuD] + LC20_04423 [btuF] (relation type not given)
  Coelichelin/Fe-enterobactin is linked to the complex of LC20_00738 [fepB] + LC20_00741 [fepD] + fecE + LC20_00742 [fepG] (relation type not given)
  Fe(III)hydroxamate is linked to the complex of LC20_04431 [fhuD] + LC20_04430 [fhuB] + LC20_04432 [fhuC] (relation type not given)
  D-Glucose/D-Mannose is linked to LC20_04714 [msmX] (relation type not given)
  Zinc cation is linked to the complex of LC20_02449 [znuC] + LC20_02448 [znuB] + LC20_07605 [znuA] (relation type not given)
  Fe2+/Manganese is linked to the complex of LC20_07945 [sitB] + LC20_02992 [sitD] + LC20_02991 [sitC] + LC20_02988 [sitA] (relation type not given)
  L-Arabinose is linked to the complex of araG + araH + LC20_02678 [araF] (relation type not given)
  Methyl beta-D-galactoside is linked to the complex of LC20_01926 [mglA] + LC20_01927 [mglC] + LC20_01924 [mglB] (relation type not given)
  D-Xylose is linked to the complex of LC20_00060 [xylG] + LC20_00061 [xylH] + xylF (relation type not given)
  AI-2/D-Ribose/D-Xylose is linked to the complex of LC20_05263 [rbsA] + LC20_05261 [rbsB] (relation type not given)
  D-Galactofuranose is linked to the complex of LC20_05111 [ytfQ] + LC20_05110 [ytfR] + LC20_05108 [ytfT]/LC20_05109 [ytfT] (relation type not given)
  Cobalt ion is linked to the complex of LC20_07365 [cbiQ] + LC20_02045 [cbiM] + LC20_02049 [cbiO] + LC20_02046 [cbiN] (relation type not given)
  Nickel is linked to the complex of LC20_07365 [cbiQ] + LC20_02045 [cbiM] + LC20_02049 [cbiO] (relation type not given)
  Erythritol is linked to the complex of LC20_04294 [eryE] + LC20_04293 [eryF] + LC20_04296 [eryG] (relation type not given)
  AI-2 is linked to the complex of LC20_04665 [lsrA] + LC20_04667 [lsrD] + LC20_04666 [lsrC] + LC20_04668 [lsrB] (relation type not given)
  sn-Glycerol 3-phosphate is linked to the complex of ugpC + LC20_04992 [ugpE] + LC20_04993 [ugpA] + LC20_04994 [ugpB] (relation type not given)
  myo-Inositol is linked to the complex of LC20_03980 [iatA] + LC20_03979 [iatP]/LC20_02364 [inositol transport system permease protein] + LC20_03981 [ibpA]/LC20_02360 [inositol transport system substrate-binding protein] (relation type not given)

Genes:
  LC20_03960: sulfate ABC transporter substrate-binding protein [K02048]
  LC20_05165: sulfate ABC transporter substrate-binding protein [K23163]
  LC20_03959: molybdate ABC transporter permease subunit [K02046]
  cysW (LC20_08415): sulfate ABC transporter permease subunit CysW [K02047]
  LC20_03956: sulfate/thiosulfate ABC transporter ATP-binding protein CysA [K02045; EC 7.3.2.3]
  LC20_00310: taurine ABC transporter substrate-binding protein [K15551]
  LC20_00312: taurine transporter subunit [K15552]
  tauB (LC20_00311): taurine transporter ATP-binding subunit [K10831; EC 7.6.2.7]
  LC20_01713: molybdate ABC transporter substrate-binding protein [K02020]
  modB (LC20_01775): molybdate ABC transporter permease subunit [K02018]
  modC (LC20_01776): molybdenum ABC transporter ATP-binding protein ModC [K02017; EC 7.3.2.5]
  LC20_01710: molybdate ABC transporter ATP-binding protein ModF [K05776]
  LC20_02062: hypothetical protein [K02012]
  LC20_03821: iron ABC transporter substrate-binding protein [K02012]
  LC20_02061: iron ABC transporter permease [K02011]
  fbpC (LC20_02059): ABC transporter ATP-binding protein [K02010; EC 7.2.2.7]
  LC20_03824: ABC transporter ATP-binding protein [K02010; EC 7.2.2.7]
  LC20_08655: thiamine ABC transporter substrate binding subunit [K02064]
  thiP (LC20_04537): thiamine/thiamine pyrophosphate ABC transporter permease ThiP [K02063]
  thiQ (LC20_04538): thiamine ABC transporter ATP-binding protein ThiQ [K02062; EC 7.6.2.15]
  LC20_03539: spermidine/putrescine ABC transporter substrate-binding protein PotF [K11073]
  LC20_03535: putrescine ABC transporter permease PotI [K11074]
  LC20_03536: putrescine ABC transporter permease PotH [K11075]
  potG (LC20_03537): polyamine ABC transporter ATP-binding protein [K11076; EC 7.6.2.16]
  LC20_04243: proline/glycine betaine ABC transporter substrate-binding protein ProX [K02002]
  LC20_04242: proline/glycine betaine ABC transporter permease ProW [K02001]
  LC20_04241: proline/glycine betaine ABC transporter ATP-binding protein ProV [K02000; EC 7.6.2.9]
  LC20_07305: ABC transporter substrate-binding protein [K05845]
  LC20_01862: ABC transporter permease [K05846]
  LC20_01864: ABC transporter permease [K05846]
  LC20_01863: ATP-binding protein [K05847; EC 7.6.2.9]
  LC20_00440: maltose/maltodextrin ABC transporter substrate-binding protein MalE [K10108]
  LC20_00439: maltose ABC transporter permease MalF [K10109]
  LC20_00438: maltose ABC transporter permease MalG [K10110]
  LC20_00441: maltose/maltodextrin ABC transporter ATP-binding protein MalK [K10111; EC 7.5.2.-]
  LC20_04714: ABC transporter ATP-binding protein [K10112; EC 7.5.2.-]
  LC20_03011: carbohydrate ABC transporter substrate-binding protein [K10192]
  LC20_03008: sugar ABC transporter permease [K10193]
  LC20_03009: carbohydrate ABC transporter permease [K10194]
  LC20_03010: ABC transporter ATP-binding protein [K10195]
  LC20_00656: phospholipid-binding protein MlaC [K07323]
  mlaD (LC20_00655): outer membrane lipid asymmetry maintenance protein MlaD [K02067]
  LC20_03811: MCE family protein [K02067]
  LC20_00654: ABC transporter permease [K02066]
  LC20_08295: ABC transporter permease [K02066]
  LC20_00657: STAS domain-containing protein [K07122]
  LC20_00653: phospholipid ABC transporter ATP-binding protein MlaF [K02065]
  LC20_03812: ABC transporter ATP-binding protein [K02065]
  LC20_05261: ribose ABC transporter substrate-binding protein RbsB [K10439]
  LC20_05263: ribose ABC transporter ATP-binding protein RbsA [K10441; EC 7.5.2.7]
  LC20_05264: D-ribose pyranase [K06726; EC 5.4.99.62]
  LC20_02678: arabinose ABC transporter substrate-binding protein [K10537]
  araH (LC20_02680): L-arabinose ABC transporter permease AraH [K10538]
  araG (LC20_02679): L-arabinose ABC transporter ATP-binding protein AraG [K10539; EC 7.5.2.12]
  LC20_05111: sugar ABC transporter substrate-binding protein [K23508]
  LC20_05108: sugar ABC transporter permease YjfF [K23509]
  LC20_05109: ABC transporter permease [K23509]
  LC20_05110: sugar ABC transporter ATP-binding protein [K10820; EC 7.5.2.9]
  LC20_01924: galactose/glucose ABC transporter substrate-binding protein MglB [K10540]
  LC20_01927: galactose/methyl galactoside ABC transporter permease MglC [K10541]
  LC20_01926: galactose/methyl galactoside ABC transporter ATP-binding protein MglA [K10542; EC 7.5.2.11]
  xylF (LC20_00059): D-xylose ABC transporter substrate-binding protein [K10543]
  LC20_00061: sugar ABC transporter permease [K10544]
  LC20_00060: xylose ABC transporter ATP-binding protein [K10545; EC 7.5.2.10]
  LC20_04296: D-ribose ABC transporter substrate-binding protein [K17202]
  LC20_04293: ABC transporter permease [K17203]
  LC20_04294: sugar ABC transporter ATP-binding protein [K17204]
  LC20_03981: sugar ABC transporter substrate-binding protein [K17208]
  LC20_03979: sugar ABC transporter permease [K17209]
  LC20_03980: sugar ABC transporter ATP-binding protein [K17210]
  LC20_02360: rhizopine-binding protein [K17213]
  LC20_02364: ABC transporter permease [K17214]
  LC20_04994: sn-glycerol-3-phosphate ABC transporter substrate-binding protein UgpB [K05813]
  LC20_04993: sn-glycerol-3-phosphate ABC transporter permease UgpA [K05814]
  LC20_04992: sn-glycerol-3-phosphate ABC transporter permease UgpE [K05815]
  ugpC (LC20_04991): sn-glycerol-3-phosphate ABC transporter ATP-binding protein UgpC [K05816; EC 7.6.2.10]
  LC20_01332: phosphate ABC transporter substrate-binding protein [K02040]
  LC20_05295: phosphate ABC transporter substrate-binding protein PstS [K02040]
  LC20_04030: phosphate ABC transporter permease [K02037]
  pstC (LC20_05296): phosphate ABC transporter permease subunit PstC [K02037]
  pstA (LC20_04029): phosphate ABC transporter, permease protein PstA [K02038]
  pstA (LC20_05297): phosphate ABC transporter, permease protein PstA [K02038]
  pstB (LC20_04028): phosphate ABC transporter ATP-binding protein [K02036; EC 7.3.2.1]
  LC20_09195: phosphate ABC transporter ATP-binding protein PstB [K02036; EC 7.3.2.1]
  phnD (LC20_01843): phosphonate ABC transporter substrate-binding protein [K02044]
  phnE (LC20_01846): phosphonate ABC transporter, permease protein PhnE [K02042]
  phnC (LC20_01842): phosphonate ABC transporter ATP-binding protein [K02041; EC 7.3.2.2]
  LC20_02732: polar amino acid ABC transporter permease [K10015]
  LC20_03720: amino acid ABC transporter permease [K10015]
  LC20_03721: histidine ABC transporter permease HisQ [K10016]
  LC20_02733: ABC transporter [K10016]
  LC20_03719: histidine ABC transporter ATP-binding protein HisP [K10017; EC 7.4.2.1]
  LC20_02734: ABC transporter substrate-binding protein [K10014]
  LC20_03722: histidine ABC transporter substrate-binding protein HisJ [K10014]
  LC20_01887: glutamine ABC transporter substrate-binding protein GlnH [K10036]
  LC20_01886: glutamine ABC transporter permease GlnP [K10037]
  glnQ (LC20_01885): glutamine ABC transporter ATP-binding protein [K10038; EC 7.4.2.1]
  LC20_03531: arginine ABC transporter substrate-binding protein [K09996]
  LC20_03526: arginine ABC transporter substrate-binding protein [K09997]
  artM (LC20_03528): arginine transporter permease subunit ArtM [K09998]
  LC20_03527: arginine transporter permease subunit ArtQ [K09999]
  LC20_03525: arginine ABC transporter ATP-binding protein ArtP [K10000; EC 7.4.2.1]
  LC20_01620: glutamate/aspartate ABC transporter substrate-binding protein [K10001]
  LC20_01617: amino acid ABC transporter permease [K10002]
  LC20_01619: amino acid ABC transporter permease [K10003]
  artP (LC20_01616): amino acid ABC transporter ATP-binding protein [K10004; EC 7.4.2.1]
  LC20_00551: amino acid ABC transporter substrate-binding protein [K09969]
  LC20_00550: amino acid ABC transporter permease [K09970]
  LC20_00549: amino acid ABC transporter permease [K09971]
  LC20_00548: amino acid ABC transporter ATP-binding protein [K09972; EC 7.4.2.1]
  LC20_02202: cystine ABC transporter substrate-binding protein [K02424]
  LC20_02203: amino acid ABC transporter permease [K10009]
  LC20_02204: L-cystine ABC transporter ATP-binding protein YecC [K10010; EC 7.4.2.1]
  LC20_04320: amino acid ABC transporter substrate-binding protein [K01999]
  LC20_05009: branched-chain amino acid ABC transporter substrate-binding protein [K01999]
  LC20_05008: high-affinity branched-chain amino acid ABC transporter permease LivH [K01997]
  livM (LC20_05007): high-affinity branched-chain amino acid ABC transporter permease LivM [K01998]
  livG (LC20_05006): ABC transporter ATP-binding protein [K01995]
  LC20_05005: high-affinity branched-chain amino acid ABC transporter ATP-binding protein LivF [K01996]
  metQ (LC20_01225): MetQ/NlpA family lipoprotein [K02073]
  LC20_03560: metal ABC transporter substrate-binding protein [K02073]
  LC20_05315: methionine-binding protein [K02073]
  LC20_01226: D-methionine ABC transporter permease MetI [K02072]
  LC20_03558: ABC transporter permease [K02072]
  LC20_05313: ABC transporter permease [K02072]
  metN (LC20_01227): D-methionine ABC transporter, ATP-binding protein [K02071]
  LC20_03559: methionine ABC transporter ATP-binding protein [K02071]
  LC20_05314: methionine ABC transporter ATP-binding protein [K02071]
  urtA (LC20_01849): urea ABC transporter substrate-binding protein [K11959]
  LC20_04314: urea ABC transporter substrate-binding protein [K11959]
  urtB (LC20_01850): urea ABC transporter permease subunit UrtB [K11960]
  LC20_04315: branched-chain amino acid ABC transporter permease [K11960]
  urtC (LC20_07300): urea ABC transporter permease subunit UrtC [K11961]
  LC20_04316: ABC transporter permease [K11961]
  urtD (LC20_01853): urea ABC transporter ATP-binding protein UrtD [K11962]
  LC20_04317: ABC transporter ATP-binding protein [K11962]
  urtE (LC20_01854): urea ABC transporter ATP-binding subunit UrtE [K11963]
  LC20_04318: ABC transporter ATP-binding protein [K11963]
  LC20_01788: ABC transporter ATP-binding protein [K11963]
  LC20_07670: oligopeptide ABC transporter substrate-binding protein OppA [K15580]
  LC20_02549: oligopeptide ABC transporter substrate-binding protein OppA [K15580]
  LC20_02842: oligopeptide ABC transporter substrate-binding protein OppA [K15580]
  LC20_02550: oligopeptide ABC transporter permease OppB [K15581]
  LC20_07675: oligopeptide ABC transporter permease OppC [K15582]
  oppD (LC20_02553): oligopeptide ABC transporter ATP-binding protein OppD [K15583]
  LC20_02554: oligopeptide ABC transporter ATP-binding protein OppF [K10823]
  LC20_00125: ABC transporter substrate-binding protein [K12368]
  LC20_00126: dipeptide ABC transporter permease DppB [K12369]
  LC20_00127: dipeptide ABC transporter permease DppC [K12370]
  LC20_00128: dipeptide ABC transporter ATP-binding protein [K12371]
  dppF (LC20_00129): dipeptide ABC transporter ATP-binding protein [K12372]
  LC20_02859: peptide ABC transporter substrate-binding protein SapA [K19226]
  LC20_02860: peptide ABC transporter permease SapB [K19227]
  LC20_02861: peptide ABC transporter permease SapC [K19228]
  LC20_02862: peptide ABC transporter ATP-binding protein SapD [K19229]
  LC20_02863: peptide ABC transporter ATP-binding protein SapF [K19230]
  LC20_03597: ABC transporter substrate-binding protein [K13893]
  LC20_03599: microcin C ABC transporter permease YejB [K13894]
  LC20_08230: microcin ABC transporter permease [K13895]
  LC20_03603: microcin C ABC transporter ATP-binding protein YejF [K13896]
  LC20_00738: Fe2+-enterobactin ABC transporter substrate-binding protein [K23185]
  LC20_00741: Fe(3+)-siderophore ABC transporter permease [K23186]
  LC20_00742: iron ABC transporter permease [K23187]
  fecE (LC20_00743): ABC transporter ATP-binding protein [K23188; EC 7.2.2.17, 7.2.2.-]
  LC20_04431: iron-hydroxamate transporter substrate-binding subunit [K23227]
  LC20_04430: Fe(3+)-hydroxamate ABC transporter permease FhuB [K23228]
  LC20_04432: iron-hydroxamate transporter ATP-binding subunit [K10829; EC 7.2.2.16]
  LC20_04423: vitamin B12 ABC transporter substrate-binding protein BtuF [K06858]
  LC20_02965: vitamin B12 ABC transporter ATP-binding protein BtuD [K06074; EC 7.6.2.8]
  LC20_07605: zinc ABC transporter substrate-binding protein [K09815]
  LC20_02448: zinc ABC transporter permease [K09816]
  LC20_02449: zinc ABC transporter ATP-binding protein ZnuC [K09817; EC 7.2.2.20]
  LC20_02988: metal ABC transporter substrate-binding protein [K11604]
  LC20_02991: metal ABC transporter permease [K11605]
  LC20_02992: metal ABC transporter permease [K11606]
  LC20_07945: iron ABC transporter permease [K11607]
  LC20_02046: energy-coupling factor ABC transporter substrate-binding protein [K02009]
  LC20_02045: cobalt ECF transporter S component CbiM [K02007]
  LC20_07365: energy-coupling factor ABC transporter transmembrane protein [K02008]
  LC20_02049: energy-coupling factor ABC transporter ATP-binding protein [K02006]
  LC20_04668: autoinducer 2 ABC transporter substrate-binding protein LsrB [K10555]
  LC20_04666: autoinducer 2 ABC transporter permease LsrC [K10556]
  LC20_04667: autoinducer 2 ABC transporter permease LsrD [K10557]
  LC20_04665: autoinducer 2 ABC transporter ATP-binding protein LsrA [K10558]
  LC20_01973: ABC transporter permease [K09690]
  LC20_01974: ABC transporter ATP-binding protein [K09691; EC 7.5.2.14]
  LC20_03320: lipoprotein-releasing system transmembrane subunit LolE [K09808]
  LC20_03322: lipoprotein-releasing system transmembrane subunit LolC [K09808]
  LC20_03321: lipoprotein-releasing system ATP-binding protein LolD [K09810; EC 7.6.2.-]
  ccmD (LC20_03787): heme exporter protein CcmD [K02196]
  LC20_03788: heme ABC transporter permease [K02195]
  ccmB (LC20_03790): heme exporter protein CcmB [K02194]
  LC20_03791: cytochrome c biogenesis heme-transporting ATPase CcmA [K02193; EC 7.6.2.5]
  LC20_04679: LPS export ABC transporter permease LptF [K07091]
  LC20_04678: LPS export ABC transporter permease LptG [K11720]
  lptB (LC20_00647): ABC transporter ATP-binding protein [K06861; EC 7.5.2.5]
  LC20_05013: cell division protein FtsX [K09811]
  ftsE (LC20_05014): cell division ATP-binding protein FtsE [K09812]
  LC20_03470: lipid A ABC transporter ATP-binding protein/permease MsbA [K11085; EC 7.5.2.6]
  LC20_01406: multidrug ABC transporter permease/ATP-binding protein [K18889]
  LC20_01407: multidrug ABC transporter permease/ATP-binding protein [K18890]
  LC20_01585: ABC transporter ATP-binding protein/permease [K24821]
  LC20_05124: type I secretion system permease/ATPase [K12536]
  LC20_03497: cysteine/glutathione ABC transporter ATP-binding protein/permease CydC [K16012]
  LC20_03495: cysteine/glutathione ABC transporter permease/ATP-binding protein CydD [K16013]
  LC20_03504: macrolide ABC transporter ATP-binding protein/permease MacB [K05685; EC 7.6.2.-]
  LC20_04367: macrolide ABC transporter permease/ATP-binding protein MacB [K05685; EC 7.6.2.-]
  LC20_03954: MacB family efflux pump subunit [K05685; EC 7.6.2.-]

Compounds on the reference map, across all species:
Orthophosphate; L-Glutamate; D-Glucose; Heme; Manganese; Glycine; Zinc cation; L-Alanine; L-Lysine; L-Aspartate; Glutathione; Sulfate; L-Arginine; L-Glutamine; L-Serine; Copper; L-Ornithine; L-Phenylalanine; Urea; Nitrite; Sucrose; sn-Glycerol 3-phosphate; D-Fructose; Oligopeptide; Dipeptide; Choline; Glycerol; Biotin; D-Ribose; L-Leucine; Putrescine; L-Histidine; myo-Inositol; N-Acetyl-D-glucosamine; L-Proline; L-Amino acid; D-Mannose; Cobalt ion; D-Xylose; L-Valine; Cellobiose; L-Threonine; Maltose; Adenosine; Lactose; Nitrate; Taurine; Riboflavin; L-Arabinose; HCO3-; Nickel; Inosine; Uridine; Spermidine; Thiosulfate; Deoxyguanosine; D-Galacturonate; Lipopolysaccharide; Thiamine; Xylitol; Guanosine; Mannitol; L-Isoleucine; 5-Aminolevulinate; Pectate; Cytidine; Carnitine; L-Cystine; Raffinose; Erythritol; Deoxyuridine; Deoxyadenosine; Betaine; D-Sorbitol; D-Methionine; Phospholipid; Deoxycytidine; Choline sulfate; Cyclomaltodextrin; alpha,alpha-Trehalose; Orthophosphoric monoester; Hydroxyproline; Inositol 1-phosphate; 4-Trimethylammoniobutanoate; 4-Amino-5-hydroxymethyl-2-methylpyrimidine; Sodium cation; Cyanate; D-Allose; Phthalate; Xylobiose; Bacitracin; Chitobiose; Nopaline; D-Rhamnose; Xanthosine; Lipoprotein; Maltotriose; Maltodextrin; Oleandomycin; Isomaltotriose; Digalacturonate; 2-Aminoethylphosphonate; Galactose oligosaccharide; Methyl beta-D-galactoside; (E)-4-(Trimethylammonio)but-2-enoate; Octopine; Ciprofloxacin; Melibiose; Deoxyinosine; Vitamin B12; Fe(III)hydroxamate; Fe(III)dicitrate; Fe-enterobactin; Molybdate; Norfloxacin; Capsular polysaccharide; Lipo-oligosaccharide; Teichoic acid; Hemine; Sparfloxacin; Moxifloxacin; Polymyxin B; Colistin sulfate; Fe2+; Fe3+; Alkanesulfonate; Coelichelin; AI-2; Mannopine; Nickel(2+); N-Formyl-4-amino-5-aminomethyl-2-methylpyrimidine; alpha-1,5-L-Arabinobiose; alpha-1,5-L-Arabinotriose; alpha-1,5-L-Arabinotetraose; Aldotetraouronic acid; Tungstate; D-Galactofuranose; S-Methyl-L-cysteine; Maltotetraose
